One subsystem of Model Exported from COBRA Toolbox (emilpaulitz/PCM), a genome-scale metabolic model of Arabidopsis thaliana: 3 reactions and 4 genes.

1. L-cysteinylglycine dipeptidase, EC 3.4.11.1, 3.4.11.2, 3.4.11.23, 3.4.13.-
   H2O, water + Cys-Gly → Glycine + Cysteine  (chloroplast)
   Genes: AT4G30910 [At4g30910] or LAP2 [At4g30920]
   Note: Imported from aragem model, gpr from Uniprot

2. gamma-L-glutamyl-L-cysteine:glycine ligase (ADP-forming), EC 6.3.2.3
   Adenosine 5-triphosphate + Glycine + gamma-L-Glutamyl-L-cysteine → Adenosine 5-diphosphate + Orthophosphate + Glutathione + 2 H+, proton  (chloroplast)
   Genes: GSH2 [At5g27380]
   Note: Imported from aragem model, gpr from Uniprot

3. L-glutamate:L-cysteine gamma-ligase (ADP-forming), EC 6.3.2.2
   Adenosine 5-triphosphate + Glutamate + Cysteine → Adenosine 5-diphosphate + Orthophosphate + gamma-L-Glutamyl-L-cysteine  (chloroplast)
   Genes: GSH1 [At4g23100]

Subsystem: MetaCyc:gamma-glutamyl cycle (plant pathway)